908937.9 (emmamglass/PATHGENN): Propanoate metabolism
Organism: Prevotella dentalis DSM 3688
5 reactions and 5 genes.
The model file names no subsystems; reactions are grouped by the subsystem or pathway that their identifiers have in BiGG, VMH, KEGG or MetaCyc, so a group may be only a fragment of its pathway.
Identifiers like pdt:Prede_0152 are KEGG genes, often of other species, which seem to stand in for this genome's matching genes.

reaction | equation | compartment | EC | gene rule | PMID
rxn35418_c: ATP:propanoate adenyltransferase | Propionate + ATP => Propionyladenylate + PPi | cytosol | 6.2.1.1, 6.2.1.17 | pdt:Prede_0152 or rch:RUM_09930 | -
rxn35424_c: Propionyladenylate:Coa Propionyltransferase | CoA + Propionyladenylate <=> AMP + H+ + Propionyl-CoA | cytosol | 6.2.1.1, 6.2.1.17 | pdt:Prede_0152 or rch:RUM_09930 | -
rxn28107_c: PTAALT-RXN | Phosphate + Propionyl-CoA <=> Propionyl phosphate + CoA | cytosol | 2.3.1.-, 2.3.1.222, 2.3.1.8 | pdt:Prede_0133 | -
rxn28091_c: ATP:propanoate phosphotransferase | ATP + Propionate <=> ADP + Propionyl phosphate | cytosol | 2.7.2.1, 2.7.2.15 | pdt:Prede_0134 | -
rxn35425_c: 2-Oxobutanoate formate lyase | CoA + 2-Oxobutyrate <=> Formate + Propionyl-CoA | cytosol | 2.3.1.-, 2.3.1.54 | pdt:Prede_2033 | -